Cardiolipin Biosynthesis CL(i-13:0/a-13:0/i-21:0/i-17:0)[rac] (SMP0542644)

Organism: Bos taurus
Category: Metabolite Pathway / Metabolic
Propagated by homology from SMP0357763

Reactions among these elements:
1. Dihydroxyacetone phosphate + NADH => Glycerol 3-phosphate + NAD; catalyst: Glycerol-3-phosphate dehydrogenase [NAD(+)], cytoplasmic (GPD1)
2. Isotridecanoyl-CoA + Glycerol 3-phosphate => Coenzyme A + LysoPA(i-13:0/0:0); catalyst: Glycerol-3-phosphate acyltransferase
3. LysoPA(i-13:0/0:0) + Anteisotridecanoyl-CoA => PA(i-13:0/a-13:0) + Coenzyme A; catalyst: 1-Acyl-sn-glycerol-3-phosphate acyltransferase epsilon
4. Cytidine triphosphate + PA(i-13:0/a-13:0) => Pyrophosphate + CDP-DG(i-13:0/a-13:0); catalyst: Phosphatidate cytidylyltransferase 2
5. CDP-DG(i-13:0/a-13:0) + Glycerol 3-phosphate => PGP(i-13:0/a-13:0) + Cytidine monophosphate; catalyst: CDP-diacylglycerol--glycerol-3-phosphate 3-phosphatidyltransferase, mitochondrial

Proteins:
Glycerol-3-phosphate dehydrogenase [NAD(+)], cytoplasmic (GPD1, Q5EA88); Glycerol-3-phosphate dehydrogenase [NAD(+)], cytoplasmic (GPD1, Q2HJE6); Phosphatidate cytidylyltransferase 2 (CDS2, A0JNC1); CDP-diacylglycerol--glycerol-3-phosphate 3-phosphatidyltransferase, mitochondrial (PGS1, Q2KJ28); Glycerol-3-phosphate acyltransferase; 1-Acyl-sn-glycerol-3-phosphate acyltransferase epsilon; Phosphatidylglycerophosphatase and protein-tyrosine phosphatase 1; Cardiolipin synthase

Genes in the diagram:
GPAM, AGPAT4, PTPMT1, CRLS1

Metabolites:
Anteisotridecanoyl-CoA; CDP-DG(i-13:0/a-13:0); CDP-DG(i-21:0/i-17:0); Coenzyme A; Cytidine monophosphate; Cytidine triphosphate; Dihydroxyacetone phosphate; Glycerol 3-phosphate; Hydrogen Ion; Isotridecanoyl-CoA; LysoPA(i-13:0/0:0); NAD; NADH; PA(i-13:0/a-13:0); PG(16:0/16:0); PGP(i-13:0/a-13:0); Phosphate; Pyrophosphate; Water

Summary:
Cardiolipin (CL) is an important component of the inner mitochondrial membrane where it constitutes about 20% of the total lipid composition. It is essential for the optimal function of numerous enzymes that are involved in mitochondrial energy metabolism (Wikipedia). Cardiolipin biosynthesis occurs mainly in the mitochondria, but there also exists an alternative synthesis route for CDP-diacylglycerol that takes place in the endoplasmic reticulum. This second route may supplement this pathway. All membrane-localized enzymes are coloured dark green in the image. First, dihydroxyacetone phosphate (or glycerone phosphate) from glycolysis is used by the cytosolic enzyme glycerol-3-phosphate dehydrogenase [NAD(+)] to synthesize sn-glycerol 3-phosphate. Second, the mitochondrial outer membrane enzyme glycerol-3-phosphate acyltransferase esterifies an acyl-group to the sn-1 position of sn-glycerol 3-phosphate to form 1-acyl-sn-glycerol 3-phosphate (lysophosphatidic acid or LPA). Third, the enzyme 1-acyl-sn-glycerol-3-phosphate acyltransferase converts LPA into phosphatidic acid (PA or 1,2-diacyl-sn-glycerol 3-phosphate) by esterifying an acyl-group to the sn-2 position of the glycerol backbone. PA is then transferred to the inner mitochondrial membrane to continue cardiolipin synthesis. Fourth, magnesium-dependent phosphatidate cytidylyltransferase catalyzes the conversion of PA into CDP-diacylglycerol. Fifth, CDP-diacylglycerol--glycerol-3-phosphate 3-phosphatidyltransferase synthesizes phosphatidylglycerophosphate (PGP). Sixth, phosphatidylglycerophosphatase and protein-tyrosine phosphatase dephosphorylates PGP to form phosphatidylglycerol (PG). Last, cardiolipin synthase catalyzes the synthesis of cardiolipin by transferring a phosphatidyl group from a second CDP-diacylglycerol to PG. It requires a divalent metal cation cofactor.

References:
PMID 16305752, PMID 16276094, PMID 19393038